Model Exported from COBRA Toolbox (hongzhonglu/yeast_GEM_multi_omics_analysis): Glyoxylate and dicarboxylate metabolism
Organism: Saccharomyces cerevisiae S288C
8 reactions and 4 genes.

reaction | equation | compartment | EC | gene rule | PMID
catalase | 2 hydrogen peroxide -> 2 H2O + oxygen | cytoplasm | - | CTT1 [YGR088W] | -
catalase | 2 hydrogen peroxide -> 2 H2O + oxygen | cytoplasm | - | CTA1 [YDR256C] | -
oxalate:CoA ligase (AMP-forming) | ATP + CoA + Oxalate <-> AMP + diphosphate + Oxalyl-CoA | cytoplasm | - | PCS60 [YBR222C] | -
2-phosphoglycolate phosphohydrolase | H2O + 2-phosphoglycolate -> phosphate + glycolate | cytoplasm | - | - | -
Glycolate:NAD+ oxidoreductase | NAD + glycolate <-> glyoxylate + H+ + NADH | cytoplasm | - | GOR1 [YNL274C] | -
3-oxalomalate glyoxylate-lyase (oxaloacetate-forming) | 3-oxalomalate(3-) <-> glyoxylate + oxaloacetate | cytoplasm | - | - | -
seed:rxn00681 | CoA + H+ + 2-hydroxyglutarate <-> glyoxylate + H2O + propionyl-CoA | cytoplasm | - | - | -
malate/beta-methylmalate synthase | glyoxylate + H2O + propionyl-CoA -> CoA + H+ + (2R,3S)-3-methylmalate | cytoplasm | - | - | -